One subsystem of AGORA2 Escherichia coli DEC12C, a genome-scale metabolic model of Escherichia coli DEC12C, version 2.01: 4 reactions and 6 genes.

1. Adenine Phosphoribosyltransferase, EC 2.4.2.7, 2.4.2.8
   Adenine + 5-Phospho-alpha-D-ribose 1-diphosphate -> AMP + Diphosphate  (cytosol)
   Genes: WP_000127356.1 or BC87_RS20745

2. Guanine Phosphoribosyltransferase, EC 2.4.2.22, 2.4.2.7, 2.4.2.8
   Guanine + 5-Phospho-alpha-D-ribose 1-diphosphate -> GMP + Diphosphate  (cytosol)
   Genes: BC87_RS22500 or BC87_RS21665

3. Hypoxanthine Phosphoribosyltransferase (Hypoxanthine), EC 2.4.2.8
   Hypoxanthine + 5-Phospho-alpha-D-ribose 1-diphosphate -> IMP + Diphosphate  (cytosol)
   Genes: BC87_RS22500

4. uracil phosphoribosyltransferase, EC 2.4.2.9
   5-Phospho-alpha-D-ribose 1-diphosphate + uracil -> Diphosphate + UMP  (cytosol)
   Genes: (WP_001295473.1 or BC87_RS09950) and unknown gene

Subsystem: Nucleotide salvage pathway